Organism: Homo sapiens
Category: Metabolic

Summary:
A triglyceride (TG, triacylglycerol, TAG, or triacylglyceride) is an ester derived from glycerol and three fatty acids. Triglycerides are the main constituents of body fat in humans and other animals, as well as vegetable fat. They are also present in the blood to enable the bidirectional transference of adipose fat and blood glucose from the liver, and are a major component of human skin oils. (Wikipedia) De novo biosynthesis of triglycerides is also known as the phosphatidic acid pathway, and it is mainly associated with the liver and adipose tissue. All membrane-localized enzymes are coloured dark green in the image. First, dihydroxyacetone phosphate (or glycerone phosphate) from glycolysis is used by the cytosolic enzyme glycerol-3-phosphate dehydrogenase [NAD(+)] to synthesize sn-glycerol 3-phosphate. Second, the mitochondrial outer membrane enzyme glycerol-3-phosphate acyltransferase esterifies an acyl-group to the sn-1 position of sn-glycerol 3-phosphate to form 1-acyl-sn-glycerol 3-phosphate (lysophosphatidic acid or LPA). The next three steps are localized to the endoplasmic reticulum membrane. The enzyme 1-acyl-sn-glycerol-3-phosphate acyltransferase converts LPA into phosphatidic acid (1,2-diacyl-sn-glycerol 3-phosphate) by esterifying an acyl-group to the sn-2 position of the glycerol backbone. Next, magnesium-dependent phosphatidate phosphatase catalyzes the conversion of phosphatidic acid into diacylglycerol. Last, the enzyme diacylglycerol O-acyltransferase synthesizes triacylglycerol from diacylglycerol and a fatty acyl-CoA.

Reactions:
1. NADH + Dihydroxyacetone phosphate + Hydrogen Ion => NAD + Glycerol 3-phosphate; enzyme: Glycerol-3-phosphate dehydrogenase [NAD(+)], cytoplasmic (GPD1)
2. Myristoleoyl-CoA + Glycerol 3-phosphate => Coenzyme A + LPA(14:1(9Z)/0:0); enzyme: Glycerol-3-phosphate acyltransferase 1, mitochondrial (GPAM)
3. Stearoyl-CoA + LPA(14:1(9Z)/0:0) => Coenzyme A + PA(14:1(9Z)/18:0); enzyme: 1-acyl-sn-glycerol-3-phosphate acyltransferase alpha (AGPAT1)
4. Water + PA(14:1(9Z)/18:0) => DG(14:1(9Z)/18:0/0:0) + Phosphate; enzyme: Phosphatidate phosphatase LPIN1 (LPIN1)
5. Gondoyl-CoA + DG(14:1(9Z)/18:0/0:0) => Coenzyme A + TG(14:1(9Z)/18:0/20:1(11Z)); enzyme: Diacylglycerol O-acyltransferase 1 (DGAT1)

Linked pathways:
Glycolysis via Dihydroxyacetone phosphate

Proteins:
Glycerol-3-phosphate acyltransferase 1, mitochondrial (GPAM, Q9HCL2); Glycerol-3-phosphate dehydrogenase [NAD(+)], cytoplasmic (GPD1, P21695); 1-acyl-sn-glycerol-3-phosphate acyltransferase alpha (AGPAT1, Q99943); Diacylglycerol O-acyltransferase 1 (DGAT1, O75907); Phosphatidate phosphatase LPIN1 (LPIN1, Q14693)

Metabolites:
Coenzyme A; DG(14:1(9Z)/18:0/0:0); Dihydroxyacetone phosphate; Glycerol 3-phosphate; Gondoyl-CoA; Hydrogen Ion; LPA(14:1(9Z)/0:0); Myristoleoyl-CoA; NAD; NADH; PA(14:1(9Z)/18:0); Phosphate; Stearoyl-CoA; TG(14:1(9Z)/18:0/20:1(11Z)); Water

References:
PMID 18238778, PMID 21873652, PMID 16214399, PMID 8944226, PMID 24549054, PMID 7772607, PMID 14702039, PMID 17974005

Pathway: De Novo Triacylglycerol Biosynthesis TG(14:1(9Z)/18:0/20:1(11Z)) (SMP0020703, PW021578)